Purine catabolism in Micrococcus luteus NCTC 2665
Subsystem of AGORA2 Micrococcus luteus NCTC 2665, a genome-scale metabolic model of Micrococcus luteus NCTC 2665, version 2.01. It holds 9 reactions and 5 genes.
Reactions are grouped by the subsystem they have in other AGORA2 strains.

reaction | equation | compartment | EC | gene rule | PMID
Adenosine Deaminase | Adenosine + Water + proton → Inosine + Ammonium | cytoplasm | 3.5.4.4 | g.1629.peg.1610 | -
Purine-Nucleoside Phosphorylase (Inosine) | Inosine + hydrogenphosphate ⇌ Hypoxanthine + alpha-D-Ribose 1-phosphate | cytoplasm | 2.4.2.1, 2.4.2.15 | g.1629.peg.1996 | -
Purine-Nucleoside Phosphorylase (Deoxyinosine) | Deoxyinosine + hydrogenphosphate ⇌ 2-Deoxy-D-ribose 1-phosphate + Hypoxanthine | cytoplasm | 2.4.2.1, 2.4.2.4 | g.1629.peg.1996 | -
Purine-Nucleoside Phosphorylase (Deoxyadenosine) | 2-deoxyadenosine + hydrogenphosphate ⇌ 2-Deoxy-D-ribose 1-phosphate + Adenine | cytoplasm | 2.4.2.1 | g.1629.peg.1996 | -
Purine-Nucleoside Phosphorylase (Deoxyguanosine) | Deoxyguanosine + hydrogenphosphate ⇌ 2-Deoxy-D-ribose 1-phosphate + Guanine | cytoplasm | 2.4.2.1, 2.4.2.4 | g.1629.peg.1996 | -
Guanine Deaminase | Guanine + Water + proton → Ammonium + Xanthine | cytoplasm | 3.5.4.3 | g.1629.peg.1610 | -
Xanthine phosphoribosyltransferase, reversible | Diphosphate + Xanthosine 5-phosphate ⇌ 5-Phospho-alpha-D-ribose 1-diphosphate + Xanthine | cytoplasm | 2.4.2.22, 2.4.2.8 | g.1629.peg.120 | -
Purine-Nucleoside Phosphorylase (Guanosine) | Guanosine + hydrogenphosphate ⇌ Guanine + alpha-D-Ribose 1-phosphate | cytoplasm | 2.4.2.1, 2.4.2.15 | g.1629.peg.1996 | -
adenosine hydrolase | Adenosine + Water → Adenine + D-ribose | cytoplasm | 3.2.2.8 | g.1629.peg.1649 or g.1629.peg.1815 | -